One subsystem of ZS_bin_9_pep (JianfengLiu1/Biohydrogen_GEMs_iMeta), a genome-scale metabolic model of an organism or community that the file does not name: 11 reactions and 8 genes.
The model file names no subsystems; reactions are grouped by the subsystem or pathway that their identifiers have in BiGG, VMH, KEGG or MetaCyc, so a group may be only a fragment of its pathway.

- Acetyl-CoA + L-Homoserine ⇌ O Acetyl L homoserine + Coenzyme A in the cytosol. Homoserine O trans acetylase (EC 2.3.1.31), no gene assigned.
- L-Cystathionine + H2O → L-Homocysteine + Ammonium + Pyruvate in the cytosol. Cystathionine b-lyase (EC 4.4.1.8), encoded by ZS_bin_9_GM001033.
- L-Homocysteine + L-Serine → L-Cystathionine + H2O in the cytosol. Cystathionine beta synthase (EC 4.2.1.22), no gene assigned.
- S-Adenosyl-L-methionine + L-Homocysteine → S-Adenosyl-L-homocysteine + H+ + L-Methionine in the cytosol. Homocysteine S-methyltransferase (EC 2.1.1.10), encoded by ZS_bin_9_GM000380.
- ATP + H2O + L-Methionine → S-Adenosyl-L-methionine + Phosphate + Diphosphate in the cytosol. Methionine adenosyltransferase (EC 2.5.1.6), encoded by ZS_bin_9_GM000035.
- Hydrogen peroxide + L-Methionine → H2O + L-Methionine Sulfoxide in the cytosol. Methionine oxidation (spontaneous), spontaneous (no gene).
- L-Methionine Sulfoxide + Reduced thioredoxin → H2O + L-Methionine + Oxidized thioredoxin in the cytosol. L-methionine-S-oxide reductase (EC 1.8.4.13, 1.8.4.14), encoded by ZS_bin_9_GM000022 or ZS_bin_9_GM000716 or ZS_bin_9_GM001700 or (ZS_bin_9_GM000716 and ZS_bin_9_GM001700).
- Hydrogen peroxide + L-Methionine → H2O + L-methionine-R-sulfoxide in the cytosol. Methionine oxidation 2 (spontaneous), spontaneous (no gene).
- L-methionine-R-sulfoxide + Reduced thioredoxin → H2O + L-Methionine + Oxidized thioredoxin in the cytosol. L-methionine-R-sulfoxide reductase (EC 1.8.4.14), encoded by ZS_bin_9_GM000022 or ZS_bin_9_GM000716 or ZS_bin_9_GM001700 or (ZS_bin_9_GM000022 and ZS_bin_9_GM000716).
- L-Homocysteine + 5 Methyltetrahydropteroyltri L glutamate C25H36N8O12 ⇌ Tetrahydropteroyltri L glutamate C24H34N8O12 + L-Methionine in the cytosol. MS_1, encoded by ZS_bin_9_GM001071.
- 5-Methyltetrahydrofolate + L-Homocysteine → H+ + L-Methionine + 5,6,7,8-Tetrahydrofolate in the cytosol. Methionine synthase (EC 2.1.1.13), encoded by ZS_bin_9_GM000717.

Subsystem: Methionine Metabolism